N-glycan degradation in Escherichia coli KTE205
Subsystem of AGORA2 Escherichia coli KTE205, a genome-scale metabolic model of Escherichia coli KTE205, version 2.01. It holds 8 reactions and 8 genes.

1. CMP-N-acetylneuraminate:alpha-N-acetylneuraminyl-2,3-beta-D-galactoside alpha-2,8-N-acetylneuraminyltransferase (ANANBGANANT)
   CMP-N-acetyl-beta-neuraminate(2-) + alpha-N-acetylneuraminosyl-(2->3)-beta-D-galactosyl-(1->4)-beta-D-glucosylceramide(1-) <-> CMP + GD3 + H+  (cytosol)
   Genes: A15K_RS22960

2. CMP-N-acetylneuraminate:alpha-N-acetylneuraminyl-2,3-beta-D-galactoside alpha-2,8-N-acetylneuraminyltransferase (ANANGAANT)
   alpha-N-Acetylneuraminyl-2,3-beta-D-galactosyl-R + CMP-N-acetyl-beta-neuraminate(2-) <-> alpha-N-Acetylneuraminyl-2,8-alpha-N-acetylneuraminyl-2,3-beta-D- galactosyl-R + CMP + H+  (cytosol)
   Genes: A15K_RS22960

3. Acylneuraminyl hydrolase (ANH)
   N-acetylneuraminate + GT1b <-> GQ1 + H2O  (cytosol)
   Genes: WP_000871488.1

4. Acylneuraminyl hydrolase (ANMNLH)
   N-acetylneuraminate + D-galactosyl-N-acylsphingosine + H+ <-> N-Acetylneuraminyl-Galactosylceramide + H2O  (cytosol)
   Genes: WP_000871488.1

5. beta-L-galactose-1-phosphate phosphohydrolase (BGALPPH)
   D-galactopyranose 1-phosphate + H2O <-> L-Galactose + phosphate  (cytosol)
   Genes: WP_001538879.1

6. Dolichyl-beta-D-mannosyl-phosphate dolichylphosphohydrolase (DCLMPDOH)
   Dolichyl phosphate D-mannose, human liver homolog + 10 H2O <-> dolichyl phosphate(2-) + 10 H+ + 10 D-Mannose  (cytosol)
   Genes: WP_001329855.1

7. D-Galactosyl-N-acetyl-D-galactosaminyl-(N-acetylneuraminyl)-D- galactosyl-D-glucosylceramide galactohydrolase (GAGDGGCGH)
   ganglioside GM1 + H2O <-> N-Acetyl-D-galactosaminyl-1,4-beta-N-acetylneuraminyl-2,3-alpha-D- galactosyl-1,4-beta-D-glucosylceramide + D-Galactose  (cytosol)
   Genes: WP_001538356.1 or A15K_RS23265

8. UDP-alpha-D-galactose:D-galactosyl-(1->4)-beta-D-glucosyl-R 3-beta-galactosyltransferase (GALGGT)
   D-Galactosyl-1,4-beta-D-glucosyl-R + UDP-D-galactose(2-) <-> D-Galactosyl-1,3-beta-D-galactosyl-1,4-beta-D-glucosyl-R + H+ + UDP  (cytosol)
   Genes: WP_000139678.1 or A15K_RS00140

Genes: A15K_RS22960, WP_000871488.1, WP_001538879.1, WP_001329855.1, WP_001538356.1, A15K_RS23265, WP_000139678.1, A15K_RS00140